Cysteine and methionine metabolism in Limosilactobacillus reuteri MM4-1A
Subsystem of Lactobacillus reuteri MM4-1A (Tjmoutinho/Lactobacillus), a genome-scale metabolic model of Limosilactobacillus reuteri MM4-1A. It holds 11 reactions and 14 genes.
The model file names no subsystems; reactions are grouped by the subsystem or pathway that their identifiers have in BiGG, VMH, KEGG or MetaCyc, so a group may be only a fragment of its pathway.

- H2O + 5-Methylthioadenosine <-> Adenine + 5-Methylthio-D-ribose in the cytosol. Methylthioadenosine methylthioribohydrolase (EC 3.2.2.16, 3.2.2.9), encoded by 548485_._3_._peg_._996 and 548485_._3_._peg_._996.
- H2O + S-Adenosyl-homocysteine <-> Adenine + S-Ribosylhomocysteine in the cytosol. S-Adenosyl-L-homocysteine homocysteinylribohydrolase (EC 3.2.2.9), encoded by 548485_._3_._peg_._996 and 548485_._3_._peg_._996.
- NAD + 3-Mercaptolactate <-> NADH + H+ + Mercaptopyruvate in the cytosol. 3-Mercaptolactate:NAD+ oxidoreductase (EC 1.1.1.27), encoded by 548485_._3_._peg_._1106 or 548485_._3_._peg_._1249 or 548485_._3_._peg_._1380 or 548485_._3_._peg_._1595 or 548485_._3_._peg_._384 or 548485_._3_._peg_._869.
- L-Glutamate + 4-methylthio 2-oxobutyrate <-> 2-Oxoglutarate + L-Methionine in the cytosol. 2-keto-4-methylthiobutyrate transamination (EC 2.6.1.5, 2.6.1.57), encoded by 548485_._3_._peg_._1668.
- H2O + ATP + L-Methionine -> Phosphate + PPi + S-Adenosyl-L-methionine + H+ in the cytosol. ATP:L-methionine S-adenosyltransferase (EC 2.5.1.6), encoded by 548485_._3_._peg_._1571.
- S-Adenosyl-L-methionine + Homocysteine -> S-Adenosyl-homocysteine + L-Methionine + H+ in the cytosol. S-Adenosyl-L-methionine:L-homocysteine S-methyltransferase (EC 2.1.1.10), encoded by 548485_._3_._peg_._951.
- H2O + S-Adenosyl-homocysteine <-> Homocysteine + Adenosine in the cytosol. S-Adenosyl-L-homocysteine hydrolase (EC 3.3.1.1), encoded by 548485_._3_._peg_._833.
- L-Methionine + Tetrahydrofolate -> Homocysteine + 5-Methyltetrahydrofolate in the cytosol. 5-Methyltetrahydrofolate:L-homocysteine S-methyltransferase (EC 2.1.1.13), no gene assigned.
- Succinyl-CoA + L-Homoserine -> CoA + O-Succinyl-L-homoserine in the cytosol. Succinyl-CoA:L-homoserine O-succinyltransferase (EC 2.3.1.46), encoded by 548485_._3_._peg_._50.
- H2S + O-Acetyl-L-serine -> Acetate + L-Cysteine in the cytosol. O3-acetyl-L-serine:hydrogen-sulfide 2-amino-2-carboxyethyltransferase (EC 2.5.1.47, 2.5.1.65), encoded by 548485_._3_._peg_._49.
- H2O + L-Cysteine -> NH3 + Pyruvate + H+ + H2S in the cytosol. L-Cysteine hydrogen-sulfide-lyase (deaminating; pyruvate-forming) (EC 4.1.99.1, 4.4.1.1, 4.4.1.28), encoded by 548485_._3_._peg_._1723.

Genes: 548485_._3_._peg_._996, 548485_._3_._peg_._951, 548485_._3_._peg_._49, 548485_._3_._peg_._1723, 548485_._3_._peg_._1571, 548485_._3_._peg_._1106, 548485_._3_._peg_._1249, 548485_._3_._peg_._1380, 548485_._3_._peg_._1595, 548485_._3_._peg_._384, 548485_._3_._peg_._869, 548485_._3_._peg_._1668, 548485_._3_._peg_._833, 548485_._3_._peg_._50